Pathway: Lysine degradation - Synechocystis sp. PCC 6803 PCC-P
KEGG pathway syq00310
Organism: Synechocystis sp. PCC 6803 PCC-P (Prokaryotes > Bacteria > Cyanobacteriota > Synechocystis)
Genes are placed on KEGG's reference pathway by orthology. The organism may not use every step.
Class: Metabolism > Amino acid metabolism

## Reactions
* 5-Oxopentanoate <=> Glutarate. 5-Oxopentanoate + NAD+ + H2O <=> Glutarate + NADH + H+ (R02401, EC 1.2.1.20). Catalysed by succinate-semialdehyde dehydrogenase / glutarate-semialdehyde dehydrogenase: gabD (SYNPCCP_2124).
* (S)-2-Hydroxyglutarate => 2-Oxoglutarate. (S)-2-Hydroxyglutarate + Quinone <=> 2-Oxoglutarate + Hydroquinone (R12217, EC 1.1.5.13). Catalysed by (S)-2-hydroxyglutarate dehydrogenase: sll1495 (SYNPCCP_2992).
* Acetoacetyl-CoA => Acetyl-CoA. 2 Acetyl-CoA <=> CoA + Acetoacetyl-CoA (R00238, EC 2.3.1.9). Catalysed by acetyl-CoA C-acetyltransferase: thl (SYNPCCP_1305).
* Enzyme N6-(dihydrolipoyl)lysine => Enzyme N6-(lipoyl)lysine. Enzyme N6-(dihydrolipoyl)lysine + NAD+ <=> Enzyme N6-(lipoyl)lysine + NADH + H+ (R07618, EC 1.8.1.4). Catalysed by dihydrolipoyl dehydrogenase: phdD (SYNPCCP_0179).
* 4-Trimethylammoniobutanal => 4-Trimethylammoniobutanoate. 4-Trimethylammoniobutanal + NAD+ + H2O <=> 4-Trimethylammoniobutanoate + NADH + H+ (R03283, EC 1.2.1.3). Catalysed by aldehyde dehydrogenase (NAD+): slr0091 (SYNPCCP_2600).
